Transport, extracellular in Streptococcus agalactiae BSU252 (part 2 of 3)
Subsystem of AGORA2 Streptococcus agalactiae BSU252, a genome-scale metabolic model of Streptococcus agalactiae BSU252, version 2.01. It holds 474 reactions and 128 genes.

161. transport of D-Glucuronate Di-N-Desethylamiodarone Glucuronide Conjugate (DDEA_Glc) (DDEA_GLCt)
   Di-N-Desethylamiodarone Glucuronide Conjugate (DDEA_Glc) [extracellular space] → Di-N-Desethylamiodarone Glucuronide Conjugate (DDEA_Glc) [cytosol]
   Genes: 1105277.3.485_58.peg

162. beta-glucuronidase reaction product export Di-N-Desethylamiodarone (DDEA) (DDEAte)
   Di-N-Desethylamiodarone (DDEA) [cytosol] → Di-N-Desethylamiodarone (DDEA) [extracellular space]

163. transport of D-Glucuronate Desmethylastemozole Glucuronide (DES_ASTZL_GLCt)
   Desmethylastemozole Glucuronide [extracellular space] → Desmethylastemozole Glucuronide [cytosol]
   Genes: 1105277.3.485_58.peg

164. beta-glucuronidase reaction product export Desmethylastemizole (DES_ASTZLte)
   Desmethylastemizole [cytosol] → Desmethylastemizole [extracellular space]

165. Gemcitabine (2,2-difluorodeoxycytidine) Purine nucleoside ABC transporter (DFDCYTDabc)
   ATP [cytosol] + Gemcitabine [extracellular space] + H2O [cytosol] → ADP [cytosol] + Gemcitabine [cytosol] + H+ [cytosol] + phosphate [cytosol]
   Genes: 1105277.3.709_23.peg or 1105277.3.715_22.peg or 1105277.3.716_23.peg or 1105277.3.717_24.peg or 1105277.3.718_25.peg

166. 2,2-Difluorodeoxyuridine export (DFDURIte)
   2,2-Difluorodeoxyuridine [cytosol] → 2,2-Difluorodeoxyuridine [extracellular space]
   Genes: 1105277.3.709_23.peg or 1105277.3.715_22.peg or 1105277.3.716_23.peg or 1105277.3.717_24.peg or 1105277.3.718_25.peg

167. transport of D-Glucuronate Digoxin 16-Glucuronide (DIGOXIN_GLCt)
   Digoxin 16-Glucuronide [extracellular space] → Digoxin 16-Glucuronide [cytosol]
   Genes: 1105277.3.485_58.peg

168. beta-glucuronidase reaction product export Digoxin (DIGOXINte)
   Digoxin [cytosol] → Digoxin [extracellular space]

169. transport of D-Glucuronate Deleobuvir Glucuronide (DLB_GLCt)
   Deleobuvir Glucuronide [extracellular space] → Deleobuvir Glucuronide [cytosol]
   Genes: 1105277.3.485_58.peg

170. beta-glucuronidase reaction product export Deleobuvir (DLBte)
   Deleobuvir [cytosol] → Deleobuvir [extracellular space]

171. beta-glucuronidase reaction product export 5-O-Desmethyl Donepezil (DNPZ_5DESte)
   5-O-Desmethyl Donepezil [cytosol] → 5-O-Desmethyl Donepezil [extracellular space]

172. beta-glucuronidase reaction product export 6-O-Desmethyldonepezil (DNPZ_6DESte)
   6-O-Desmethyldonepezil [cytosol] → 6-O-Desmethyldonepezil [extracellular space]

173. transport of D-Glucuronate Donepezil Metabolite M11 (DNPZ_M11t)
   Donepezil Metabolite M11 [extracellular space] → Donepezil Metabolite M11 [cytosol]
   Genes: 1105277.3.485_58.peg

174. transport of D-Glucuronate Donepezil Metabolite M12 (DNPZ_M12t)
   Donepezil Metabolite M12 [extracellular space] → Donepezil Metabolite M12 [cytosol]
   Genes: 1105277.3.485_58.peg

175. transport of D-Glucuronate Donepezil Metabolite M13 (DNPZ_M13t)
   Donepezil Metabolite M13 [extracellular space] → Donepezil Metabolite M13 [cytosol]
   Genes: 1105277.3.485_58.peg

176. transport of D-Glucuronate Donepezil Metabolite M14 (DNPZ_M14t)
   Donepezil Metabolite M14 [extracellular space] → Donepezil Metabolite M14 [cytosol]
   Genes: 1105277.3.485_58.peg

177. beta-glucuronidase reaction product export Donepezil Metabolite M9 (DNPZ_M9te)
   Donepezil Metabolite M9 [cytosol] → Donepezil Metabolite M9 [extracellular space]

178. transport of D-Glucuronate Etravarine Dihydroxylated Glucuronide (DOH_ETR_GLCt)
   Etravarine Dihydroxylated Glucuronide [extracellular space] → Etravarine Dihydroxylated Glucuronide [cytosol]
   Genes: 1105277.3.485_58.peg

179. beta-glucuronidase reaction product export Etravarine Dihydroxylated (M4  M5  M6) (DOH_ETRte)
   Etravarine Dihydroxylated (M4, M5, M6) [cytosol] → Etravarine Dihydroxylated (M4, M5, M6) [extracellular space]

180. transport of D-Glucuronate Dihydroxyvoriconazole Glucuronide (DOH_VCZ_GLCt)
   Dihydroxyvoriconazole Glucuronide [extracellular space] → Dihydroxyvoriconazole Glucuronide [cytosol]
   Genes: 1105277.3.485_58.peg

181. beta-glucuronidase reaction product export Dihydroxyvoriconazole (DOH_VCZte)
   Dihydroxyvoriconazole [cytosol] → Dihydroxyvoriconazole [extracellular space]

182. Deoxyribose transport via ABC system (DRIBabc)
   ATP [cytosol] + 2-deoxy-D-ribose [extracellular space] + H2O [cytosol] → ADP [cytosol] + 2-deoxy-D-ribose [cytosol] + H+ [cytosol] + phosphate [cytosol]
   Genes: SAG0092_RS112245 and SAG0092_RS112255 and SAG0092_RS112250 and SAG0092_RS112260
   MetaNetX MNXR53371

183. transport of D-Glucuronate Dextrorphan O-Glucuronide (DXO_GLCt)
   Dextrorphan O-Glucuronide [extracellular space] → Dextrorphan O-Glucuronide [cytosol]
   Genes: 1105277.3.485_58.peg

184. beta-glucuronidase reaction product export Dextrorphan (DXOte)
   Dextrorphan [cytosol] → Dextrorphan [extracellular space]

185. D-Lactate Transport via Proton Symport (D_LACt2)
   H+ [extracellular space] + D-lactate [extracellular space] ⇌ H+ [cytosol] + D-lactate [cytosol]
   MetaNetX MNXR97838

186. transport of D-Glucuronate Efavirenz Glucuronide (EFV_GLCt)
   Efavirenz Glucuronide [extracellular space] → Efavirenz Glucuronide [cytosol]
   Genes: 1105277.3.485_58.peg

187. beta-glucuronidase reaction product export Efavirenz (EFVte)
   Efavirenz [cytosol] → Efavirenz [extracellular space]

188. transport of D-Glucuronate Eltrombopag Glucuronide (M2) (ELTR_GLCt)
   Eltrombopag Glucuronide (M2) [extracellular space] → Eltrombopag Glucuronide (M2) [cytosol]
   Genes: 1105277.3.485_58.peg

189. transport of D-Glucuronate Eltrombopag M3 (Glucuronide Conjugate) (ELTR_M3t)
   Eltrombopag M3 (Glucuronide Conjugate) [extracellular space] → Eltrombopag M3 (Glucuronide Conjugate) [cytosol]
   Genes: 1105277.3.485_58.peg

190. transport of D-Glucuronate Eltrombopag M4 (Glucuronide Conjugate) (ELTR_M4t)
   Eltrombopag M4 (Glucuronide Conjugate) [extracellular space] → Eltrombopag M4 (Glucuronide Conjugate) [cytosol]
   Genes: 1105277.3.485_58.peg

191. beta-glucuronidase reaction product export Eltrombopag (ELTRte)
   Eltrombopag [cytosol] → Eltrombopag [extracellular space]

192. beta-glucuronidase reaction product export estradiol (ESTRADIOLte)
   Estradiol c [cytosol] → Estradiol c [extracellular space]

193. Transport of estradiol-17-glucuronide (ESTRADIOLup)
   17beta-estradiol 3-glucosiduronic acid [extracellular space] → 17beta-estradiol 3-glucosiduronic acid [cytosol]
   Genes: 1105277.3.485_58.peg

194. beta-glucuronidase reaction product export estriol (ESTRIOLte)
   Estriol c [cytosol] → Estriol c [extracellular space]

195. beta-glucuronidase reaction product export estrone (ESTRONEt)
   Estrone cytosol [cytosol] → Estrone cytosol [extracellular space]

196. Transport of Estrone-3-glucuronide (ESTRONEup)
   estrone 3-glucosiduronic acid [extracellular space] → estrone 3-glucosiduronic acid [cytosol]
   Genes: 1105277.3.485_58.peg

197. ethanol reversible transport via proton symport (ETOHt2r)
   Ethanol [extracellular space] + H+ [extracellular space] ⇌ Ethanol [cytosol] + H+ [cytosol]

198. transport of D-Glucuronate Ezetimibe Glucuronide (EZTMB_GLCt)
   Ezetimibe Glucuronide [extracellular space] → Ezetimibe Glucuronide [cytosol]
   Genes: 1105277.3.485_58.peg

199. beta-glucuronidase reaction product export Ezetimibe (EZTMBte)
   Ezetimibe [cytosol] → Ezetimibe [extracellular space]

200. iron (II) transport via ABC system (FE2abc)
   ATP [cytosol] + Fe2+ [extracellular space] + H2O [cytosol] → ADP [cytosol] + Fe2+ [cytosol] + H+ [cytosol] + phosphate [cytosol]
   MetaNetX MNXR2211

201. iron (III) transport via ABC system (FE3abc), EC 3.6.3.30
   ATP [cytosol] + Fe3+ [extracellular space] + H2O [cytosol] → ADP [cytosol] + Fe3+ [cytosol] + H+ [cytosol] + phosphate [cytosol]
   MetaNetX MNXR2227

202. Ferrichrome transport via ABC module (FECRMabc)
   ATP [cytosol] + Ferrichrome [extracellular space] + H2O [cytosol] → ADP [cytosol] + Ferrichrome [cytosol] + H+ [cytosol] + phosphate [cytosol]
   Genes: (unknown gene and SAG0092_RS110630 and unknown genes and (SAG0092_RS111865 or SAG0092_RS110640) and unknown gene)
   MetaNetX MNXR2233

203. iron (III) dicitrate transport via ABC system (FEDCabc)
   ATP [cytosol] + 2 Citrate [extracellular space] + Fe3+ [extracellular space] + H2O [cytosol] → ADP [cytosol] + 2 Citrate [cytosol] + Fe3+ [cytosol] + H+ [cytosol] + phosphate [cytosol]
   Genes: SAG0092_RS110645
   MetaNetX MNXR2236

204. Folate Transport by ABCa11 (FOLABCCte)
   ATP [cytosol] + Folate [cytosol] + H2O [cytosol] → ADP [cytosol] + Folate [extracellular space] + H+ [cytosol] + phosphate [cytosol]
   Genes: 1105277.3.238_27.peg

205. formate transport via diffusion (FORt)
   Formate [extracellular space] ⇌ Formate [cytosol]

206. D-fructose transport via PEP:Pyr PTS (FRUpts)
   D-Fructose [extracellular space] + Phosphoenolpyruvate [cytosol] → D-Fructose 1-phosphate [cytosol] + Pyruvate [cytosol]
   Genes: SAG0092_RS117090 and unknown gene and SAG0092_RS119145 and SAG0092_RS119145 and (SAG0092_RS119145 or SAG0092_RS116140)
   MetaNetX MNXR82881

207. transport of D-Glucuronate fluvstatin-glucuronide (FVSGLUCt)
   fluvstatin-glucuronide [extracellular space] → fluvstatin-glucuronide [cytosol]
   Genes: 1105277.3.485_58.peg

208. transport of D-Glucuronate des-isopropyl-dihydro-fluvastatin-tetranor-glucuronide (FVSTETGLUt)
   des-isopropyl-dihydro-fluvastatin-tetranor-glucuronide [extracellular space] → des-isopropyl-dihydro-fluvastatin-tetranor-glucuronide [cytosol]
   Genes: 1105277.3.485_58.peg

209. beta-glucuronidase reaction product export des-isopropyl-dihydro-fluvastatin-tetranor (FVSTETte)
   des-isopropyl-dihydro-fluvastatin-tetranor [cytosol] → des-isopropyl-dihydro-fluvastatin-tetranor [extracellular space]

210. beta-glucuronidase reaction product export fluvastatin (FVSte)
   fluvastatin [cytosol] → fluvastatin [extracellular space]

211. Galactitol transport via PEP:Pyr PTS (GALTpts)
   galactitol [extracellular space] + Phosphoenolpyruvate [cytosol] → Galactitol 1-phosphate [cytosol] + Pyruvate [cytosol]
   Genes: SAG0092_RS117090 and SAG0092_RS116470 and unknown genes
   MetaNetX MNXR2532

212. D-galactose transport via ABC system (GALabc), EC 3.6.3.17
   ATP [cytosol] + D-Galactose [extracellular space] + H2O [cytosol] → ADP [cytosol] + D-Galactose [cytosol] + H+ [cytosol] + phosphate [cytosol]
   MetaNetX MNXR50923

213. D-glucosamine transport via PEP:Pyr PTS (GAMpts)
   D-Glucosamine [extracellular space] + Phosphoenolpyruvate [cytosol] → D-Glucosamine 6-phosphate [cytosol] + Pyruvate [cytosol]
   Genes: unknown gene and SAG0092_RS117090
   MetaNetX MNXR2545

214. gbbtn[c] ABC transport (GBBTNabc)
   ATP [cytosol] + gamma-butyrobetaine [extracellular space] + H2O [cytosol] → ADP [cytosol] + gamma-butyrobetaine [cytosol] + H+ [cytosol] + phosphate [cytosol]
   Genes: SAG0092_RS116435 and SAG0092_RS116430 and SAG0092_RS116430
   MetaNetX MNXR93926

215. Glycoaldehydye reversible transport (GCALDt)
   glycolaldehyde [extracellular space] ⇌ glycolaldehyde [cytosol]
   MetaNetX MNXR2566

216. transport of D-Glucuronate glucuronide-conjugate of 3-methoxy-acetaminophen (GLC3MEACPt)
   glucuronide-conjugate of 3-methoxy-acetaminophen [extracellular space] → glucuronide-conjugate of 3-methoxy-acetaminophen [cytosol]
   Genes: 1105277.3.485_58.peg

217. glucuronate transport in via proton symport (GLCURt2r)
   D-glucuronate [extracellular space] + H+ [extracellular space] ⇌ D-glucuronate [cytosol] + H+ [cytosol]
   MetaNetX MNXR2684

218. D-glucose transport via ABC system (GLCabc), EC 3.6.3.17
   ATP [cytosol] + D-glucose [extracellular space] + H2O [cytosol] → ADP [cytosol] + D-glucose [cytosol] + H+ [cytosol] + phosphate [cytosol]
   Genes: SAG0092_RS114225
   MetaNetX MNXR93922

219. D-glucose transport via PEP:Pyr PTS (GLCpts)
   D-glucose [extracellular space] + Phosphoenolpyruvate [cytosol] → D-Glucose 6-phosphate [cytosol] + Pyruvate [cytosol]
   Genes: (unknown gene and SAG0092_RS117090 and unknown genes or (SAG0092_RS114060 and SAG0092_RS114060)
   MetaNetX MNXR93928

220. L-glutamine transport via ABC system (GLNabc), EC 3.6.3.21
   ATP [cytosol] + L-glutamine [extracellular space] + H2O [cytosol] → ADP [cytosol] + L-glutamine [cytosol] + H+ [cytosol] + phosphate [cytosol]
   Genes: 1105277.3.1071_24.peg
   MetaNetX MNXR2704

221. transport of D-Glucuronate Galantamine Glucuronide (GLTMN_GLCt)
   Galantamine Glucuronide [extracellular space] → Galantamine Glucuronide [cytosol]
   Genes: 1105277.3.485_58.peg

222. beta-glucuronidase reaction product export Galantamine (GLTMNte)
   Galantamine [cytosol] → Galantamine [extracellular space]

223. L-glutamate transport via proton symport, reversible (GLUt2r)
   L-glutamate [extracellular space] + H+ [extracellular space] ⇌ L-glutamate [cytosol] + H+ [cytosol]
   MetaNetX MNXR31615

224. Glycyl-L-asparagine transport via ABC system (GLYASNabc)
   ATP [cytosol] + Glycyl-L-asparagine [extracellular space] + H2O [cytosol] → ADP [cytosol] + Glycyl-L-asparagine [cytosol] + H+ [cytosol] + phosphate [cytosol]
   Genes: SAG0092_RS112425 or (SAG0092_RS115080 or SAG0092_RS112415) or (SAG0092_RS115075 or SAG0092_RS112420) or (SAG0092_RS112405 or SAG0092_RS110490)
   MetaNetX MNXR66738

225. Glycyl-L-aspartate transport via ABC system (GLYASPabc)
   ATP [cytosol] + Glycyl-L-aspartate [extracellular space] + H2O [cytosol] → ADP [cytosol] + Glycyl-L-aspartate [cytosol] + H+ [cytosol] + phosphate [cytosol]
   Genes: SAG0092_RS112425 or (SAG0092_RS112415 or SAG0092_RS115080) or (SAG0092_RS115075 or SAG0092_RS112420) or (SAG0092_RS112405 or SAG0092_RS110490)
   MetaNetX MNXR66732

226. Glycine betaine transport via ABC system (GLYBabc)
   ATP [cytosol] + glycine betaine [extracellular space] + H2O [cytosol] → ADP [cytosol] + glycine betaine [cytosol] + H+ [cytosol] + phosphate [cytosol]
   Genes: (SAG0092_RS116435 and SAG0092_RS116430 and SAG0092_RS116430) or SAG0092_RS119055 or SAG0092_RS0110115 or SAG0092_RS116435
   MetaNetX MNXR2744

227. Glycine betaine transport via proton symport, reversible (GLYBt2r)
   glycine betaine [extracellular space] + H+ [extracellular space] ⇌ glycine betaine [cytosol] + H+ [cytosol]
   Genes: SAG0092_RS111200
   MetaNetX MNXR2745

228. glycerol-3-phosphate transport in via proton symport (GLYC3Pt)
   Glycerol 3-phosphate [extracellular space] + H+ [extracellular space] ⇌ Glycerol 3-phosphate [cytosol] + H+ [cytosol]
   Genes: SAG0092_RS111660
   MetaNetX MNXR27795

229. Gly-Cys ABC transporter (GLYCYSabc)
   ATP [cytosol] + Gly-Cys [extracellular space] + H2O [cytosol] → ADP [cytosol] + Gly-Cys [cytosol] + H+ [cytosol] + phosphate [cytosol]
   Genes: SAG0092_RS112425 or (SAG0092_RS112415 or SAG0092_RS115080) or (SAG0092_RS112420 or SAG0092_RS115075) or (SAG0092_RS110490 or SAG0092_RS112405)
   MetaNetX MNXR29608

230. Glycerol Transport via Channel (GLYCt)
   Glycerol [cytosol] ⇌ Glycerol [extracellular space]
   Genes: SAG0092_RS119725 or SAG0092_RS115680
   MetaNetX MNXR100343

231. Glycyl-L-glutamine transport via ABC system (GLYGLNabc)
   ATP [cytosol] + Glycyl-L-glutamine [extracellular space] + H2O [cytosol] → ADP [cytosol] + Glycyl-L-glutamine [cytosol] + H+ [cytosol] + phosphate [cytosol]
   Genes: SAG0092_RS112425 or (SAG0092_RS115080 or SAG0092_RS112415) or (SAG0092_RS112420 or SAG0092_RS115075) or (SAG0092_RS110490 or SAG0092_RS112405)
   MetaNetX MNXR66739

232. Glycyl-L-glutamate transport via ABC system (GLYGLUabc)
   ATP [cytosol] + Glycyl-L-glutamate [extracellular space] + H2O [cytosol] → ADP [cytosol] + Glycyl-L-glutamate [cytosol] + H+ [cytosol] + phosphate [cytosol]
   Genes: SAG0092_RS112425 or (SAG0092_RS112415 or SAG0092_RS115080) or (SAG0092_RS115075 or SAG0092_RS112420) or (SAG0092_RS110490 or SAG0092_RS112405)
   MetaNetX MNXR66729

233. Transport of Glycylleucine by the Apical Pept1 Amino Acid Transporters (GLYLEUPEPT1tc)
   Glycylleucine [extracellular space] + H+ [extracellular space] → Glycylleucine [cytosol] + H+ [cytosol]
   Genes: SAG0092_RS112425 or (SAG0092_RS112415 or SAG0092_RS115080) or (SAG0092_RS112420 or SAG0092_RS115075) or (SAG0092_RS112405 or SAG0092_RS110490)
   MetaNetX MNXR100350

234. Glycyl-L-methionine transport via ABC system (GLYMETabc)
   ATP [cytosol] + Glycyl-L-methionine [extracellular space] + H2O [cytosol] → ADP [cytosol] + Glycyl-L-methionine [cytosol] + H+ [cytosol] + phosphate [cytosol]
   Genes: SAG0092_RS112425 or (SAG0092_RS115080 or SAG0092_RS112415) or (SAG0092_RS112420 or SAG0092_RS115075) or (SAG0092_RS110490 or SAG0092_RS112405)
   MetaNetX MNXR66730

235. Glycyl-L-phenylalanine transport via ABC system (GLYPHEabc)
   ATP [cytosol] + Glycylphenylalanine [extracellular space] + H2O [cytosol] → ADP [cytosol] + Glycylphenylalanine [cytosol] + H+ [cytosol] + phosphate [cytosol]
   Genes: SAG0092_RS112425 or (SAG0092_RS112415 or SAG0092_RS115080) or (SAG0092_RS112420 or SAG0092_RS115075) or (SAG0092_RS112405 or SAG0092_RS110490)
   MetaNetX MNXR29610

236. Glycyl-L-proline transport via ABC system (GLYPROabc)
   ATP [cytosol] + Glycylproline [extracellular space] + H2O [cytosol] → ADP [cytosol] + Glycylproline [cytosol] + H+ [cytosol] + phosphate [cytosol]
   Genes: SAG0092_RS112425 or (SAG0092_RS112415 or SAG0092_RS115080) or (SAG0092_RS112420 or SAG0092_RS115075) or (SAG0092_RS112405 or SAG0092_RS110490)
   MetaNetX MNXR27780

237. Glycyl-L-tyrosine transport via ABC system (GLYTYRabc)
   ATP [cytosol] + Glycyl-L-tyrosine [extracellular space] + H2O [cytosol] → ADP [cytosol] + Glycyl-L-tyrosine [cytosol] + H+ [cytosol] + phosphate [cytosol]
   Genes: SAG0092_RS112425 or (SAG0092_RS115080 or SAG0092_RS112415) or (SAG0092_RS115075 or SAG0092_RS112420) or (SAG0092_RS110490 or SAG0092_RS112405)
   MetaNetX MNXR29611

238. transport of D-Glucuronate Gemfibrozil 1-O-Beta-Glucuronide (GMFL_GLCt)
   Gemfibrozil 1-O-Beta-Glucuronide [extracellular space] → Gemfibrozil 1-O-Beta-Glucuronide [cytosol]
   Genes: 1105277.3.485_58.peg

239. transport of D-Glucuronate M3 Glucuronide (GMFL_MIII_GLCt)
   M3 Glucuronide [extracellular space] → M3 Glucuronide [cytosol]
   Genes: 1105277.3.485_58.peg

240. beta-glucuronidase reaction product export Gemfibrozil M3 (Benzoic Acid Metabolite) (GMFL_MIIIte)
   Gemfibrozil M3 (Benzoic Acid Metabolite) [cytosol] → Gemfibrozil M3 (Benzoic Acid Metabolite) [extracellular space]

241. transport of D-Glucuronate M2 Glucuronide (GMFL_MII_GLCt)
   M2 Glucuronide [extracellular space] → M2 Glucuronide [cytosol]
   Genes: 1105277.3.485_58.peg

242. beta-glucuronidase reaction product export Gemfibrozil M2 (Benzyl Alcohol Metabolite) (GMFL_MIIte)
   Gemfibrozil M2 (Benzyl Alcohol Metabolite) [cytosol] → Gemfibrozil M2 (Benzyl Alcohol Metabolite) [extracellular space]

243. transport of D-Glucuronate M1 Glucuronide (GMFL_MI_GLCt)
   M1 Glucuronide [extracellular space] → M1 Glucuronide [cytosol]
   Genes: 1105277.3.485_58.peg

244. beta-glucuronidase reaction product export Gemfibrozil M1 (4-Ring Hydroxylated Metabolite) (GMFL_MIte)
   Gemfibrozil M1 (4-Ring Hydroxylated Metabolite) [cytosol] → Gemfibrozil M1 (4-Ring Hydroxylated Metabolite) [extracellular space]

245. beta-glucuronidase reaction product export Gemfibrozil (GMFLte)
   Gemfibrozil [cytosol] → Gemfibrozil [extracellular space]

246. transport of D-Glucuronate glucuronide-thiomethyl-acetaminophen conjugate (GTACMPt)
   glucuronide-thiomethyl-acetaminophen conjugate [extracellular space] → glucuronide-thiomethyl-acetaminophen conjugate [cytosol]
   Genes: 1105277.3.485_58.peg

247. H2O Transport via Diffusion (H2Ot)
   H2O [extracellular space] ⇌ H2O [cytosol]
   MetaNetX MNXR98641

248. Heme transport via ABC system (HEMEti), EC 3.6.3.41
   ATP [cytosol] + H2O [cytosol] + Protoheme [extracellular space] → ADP [cytosol] + H+ [cytosol] + Protoheme [cytosol] + phosphate [cytosol]
   MetaNetX MNXR76153

249. Transport of L-Histidine by Y+ Transporter (HISCAT1)
   L-histidine [cytosol] ⇌ L-histidine [extracellular space]
   Genes: 1105277.3.1058_16.peg

250. Hydroxymethylpyrimidine transport via ABC (HMPyrABC)
   4-Amino-5-hydroxymethyl-2-methylpyrimidine [extracellular space] + ATP [cytosol] + H2O [cytosol] → 4-Amino-5-hydroxymethyl-2-methylpyrimidine [cytosol] + ADP [cytosol] + H+ [cytosol] + phosphate [cytosol]
   Genes: 1105277.3.1632.peg

251. transport of D-Glucuronate Hesperetin 3 7-Diglucuronide (HST_37_DIGLCt)
   Hesperetin 3,7-Diglucuronide [extracellular space] → Hesperetin 3,7-Diglucuronide [cytosol]
   Genes: 1105277.3.485_58.peg

252. transport of D-Glucuronate Hesperetin 3-O-Glucuronide 7-Sulfate (HST_3GLC_7St)
   Hesperetin 3-O-Glucuronide 7-Sulfate [extracellular space] → Hesperetin 3-O-Glucuronide 7-Sulfate [cytosol]
   Genes: 1105277.3.485_58.peg

253. beta-glucuronidase reaction product export Hesperetin 3-O-Sulfate (HST_3_Ste)
   Hesperetin 3-O-Sulfate [cytosol] → Hesperetin 3-O-Sulfate [extracellular space]

254. transport of D-Glucuronate Hesperetin 7-O-Glucuronide 3-Sulfate (HST_7GLC_3St)
   Hesperetin 7-O-Glucuronide 3-Sulfate [extracellular space] → Hesperetin 7-O-Glucuronide 3-Sulfate [cytosol]
   Genes: 1105277.3.485_58.peg

255. beta-glucuronidase reaction product export Hesperetin 7-O-Sulfate (HST_7_Ste)
   Hesperetin 7-O-Sulfate [cytosol] → Hesperetin 7-O-Sulfate [extracellular space]

256. beta-glucuronidase reaction product export Hesperetin (HSTte)
   Hesperetin [cytosol] → Hesperetin [extracellular space]

257. transport of D-Glucuronate ibuprofen acyl glucuronide (IBUPGLUCt)
   ibuprofen acyl glucuronide [extracellular space] → ibuprofen acyl glucuronide [cytosol]
   Genes: 1105277.3.485_58.peg

258. beta-glucuronidase reaction product export ibuprofen-S (IBUP_Ste)
   ibuprofen-S [cytosol] → ibuprofen-S [extracellular space]

259. L-isoleucine transport via ABC system (ILEabc)
   ATP [cytosol] + H2O [cytosol] + L-isoleucine [extracellular space] → ADP [cytosol] + H+ [cytosol] + L-isoleucine [cytosol] + phosphate [cytosol]
   Genes: 1105277.3.972_22.peg or 1105277.3.973_23.peg or 1105277.3.974_26.peg or 1105277.3.975_25.peg or 1105277.3.976.peg
   MetaNetX MNXR3094

260. Transport of L-Isoleucine  via Diffusion (ILEtec)
   L-isoleucine [extracellular space] ⇌ L-isoleucine [cytosol]
   Genes: 1105277.3.1515_29.peg
   MetaNetX MNXR100824

261. L isoleucine transport in via proton symport (ILEt2)
   H+ [extracellular space] + L-isoleucine [extracellular space] → H+ [cytosol] + L-isoleucine [cytosol]
   Genes: SAG0092_RS115610 or SAG0092_RS115245

262. Transport of L-Isoleucine  via Sodium Symport (ILEt4)
   L-isoleucine [extracellular space] + Sodium [extracellular space] → L-isoleucine [cytosol] + Sodium [cytosol]
   Genes: 1105277.3.921_27.peg or 1105277.3.994_27.peg
   MetaNetX MNXR100823

263. transport of D-Glucuronate Indomethacin Glucuronide (IMN_GLCt)
   Indomethacin Glucuronide [extracellular space] → Indomethacin Glucuronide [cytosol]
   Genes: 1105277.3.485_58.peg

264. beta-glucuronidase reaction product export Indomethacin (IMNte)
   Indomethacin [cytosol] → Indomethacin [extracellular space]

265. transport of D-Glucuronate Indanyl Glucuronide M1 (INV_M1t)
   Indanyl Glucuronide M1 [extracellular space] → Indanyl Glucuronide M1 [cytosol]
   Genes: 1105277.3.485_58.peg

266. beta-glucuronidase reaction product export Indinavir (INVte)
   Indinavir [cytosol] → Indinavir [extracellular space]

267. transport of D-Glucuronate Isosorbide 5-Mononitrate 2-Beta-D-Glucuronide (ISOSORBIDE_5MN_GLCt)
   Isosorbide 5-Mononitrate 2-Beta-D-Glucuronide [extracellular space] → Isosorbide 5-Mononitrate 2-Beta-D-Glucuronide [cytosol]
   Genes: 1105277.3.485_58.peg

268. beta-glucuronidase reaction product export Isosorbide 5-Mononitrate (ISOSORBIDE_5MNte)
   Isosorbide 5-Mononitrate [cytosol] → Isosorbide 5-Mononitrate [extracellular space]

269. transport of D-Glucuronate Ketoprofen Glucuronide (KPROFEN_GLCt)
   Ketoprofen Glucuronide [extracellular space] → Ketoprofen Glucuronide [cytosol]
   Genes: 1105277.3.485_58.peg

270. beta-glucuronidase reaction product export Ketoprofen (2-(3-Benzoylphenyl)Propionic Acid) (KPROFENte)
   Ketoprofen (2-(3-Benzoylphenyl)Propionic Acid) [cytosol] → Ketoprofen (2-(3-Benzoylphenyl)Propionic Acid) [extracellular space]

271. L-leucine transport via ABC system (LEUabc)
   ATP [cytosol] + H2O [cytosol] + L-leucine [extracellular space] → ADP [cytosol] + H+ [cytosol] + L-leucine [cytosol] + phosphate [cytosol]
   Genes: 1105277.3.972_22.peg or 1105277.3.973_23.peg or 1105277.3.974_26.peg or 1105277.3.975_25.peg or 1105277.3.976.peg
   MetaNetX MNXR3222

272. L-leucine reversible transport via proton symport (LEUt2r)
   H+ [extracellular space] + L-leucine [extracellular space] ⇌ H+ [cytosol] + L-leucine [cytosol]
   Genes: SAG0092_RS115610 or SAG0092_RS115245
   MetaNetX MNXR3223

273. Transport of L-Leucine via Sodium Symport (LEUt4)
   L-leucine [extracellular space] + Sodium [extracellular space] → L-leucine [cytosol] + Sodium [cytosol]
   Genes: 1105277.3.921_27.peg or 1105277.3.994_27.peg
   MetaNetX MNXR101056

274. beta-glucuronidase reaction product export Losartan-E3174/ losartan-M6 (LST4EXPte)
   Losartan-E3174/ losartan-M6 [cytosol] → Losartan-E3174/ losartan-M6 [extracellular space]

275. transport of D-Glucuronate Losartan-N1-glucuronide (LSTN1GLUCt)
   Losartan-N1-glucuronide [extracellular space] → Losartan-N1-glucuronide [cytosol]
   Genes: 1105277.3.485_58.peg

276. transport of D-Glucuronate Losartan-M4 (glucuronide derivative) (LSTNM4t)
   Losartan-M4 (glucuronide derivative) [extracellular space] → Losartan-M4 (glucuronide derivative) [cytosol]
   Genes: 1105277.3.485_58.peg

277. transport of D-Glucuronate Losartan-N2-glucuronide / Losartan-M7 (LSTNM7t)
   Losartan-N2-glucuronide / Losartan-M7 [extracellular space] → Losartan-N2-glucuronide / Losartan-M7 [cytosol]
   Genes: 1105277.3.485_58.peg

278. beta-glucuronidase reaction product export Losartan (LSTNte)
   Losartan [cytosol] → Losartan [extracellular space]

279. L-lysine reversible transport via proton symport (LYSt2r)
   H+ [extracellular space] + L-lysine [extracellular space] ⇌ H+ [cytosol] + L-lysine [cytosol]
   Genes: 1105277.3.1600_25.peg
   MetaNetX MNXR3355

280. L-Lactate Reversible Transport via Proton Symport (L_LACt2r)
   H+ [extracellular space] + L-lactate [extracellular space] ⇌ H+ [cytosol] + L-lactate [cytosol]
   MetaNetX MNXR101277

281. maltohexaose transport via ABC system (MALTHXabc)
   ATP [cytosol] + H2O [cytosol] + Maltohexaose [extracellular space] → ADP [cytosol] + H+ [cytosol] + Maltohexaose [cytosol] + phosphate [cytosol]
   Genes: SAG0092_RS111635 or SAG0092_RS111630 or SAG0092_RS111640
   MetaNetX MNXR55687

282. Maltotriose transport via ABC system (MALTTRabc), EC 3.6.3
   ATP [cytosol] + H2O [cytosol] + maltotriose [extracellular space] → ADP [cytosol] + H+ [cytosol] + maltotriose [cytosol] + phosphate [cytosol]
   Genes: SAG0092_RS111630 and SAG0092_RS111640 and SAG0092_RS111635 and unknown gene
   MetaNetX MNXR55689

283. maltose transport via ABC system (MALTabc), EC 3.6.3.19
   ATP [cytosol] + H2O [cytosol] + Maltose [extracellular space] → ADP [cytosol] + H+ [cytosol] + Maltose [cytosol] + phosphate [cytosol]
   Genes: SAG0092_RS114225 or (SAG0092_RS111630 and SAG0092_RS111640 and SAG0092_RS111635)
   MetaNetX MNXR3403

284. maltose transport via PEP:Pyr PTS (MALTpts)
   Maltose [extracellular space] + Phosphoenolpyruvate [cytosol] → Maltose 6-phosphate [cytosol] + Pyruvate [cytosol]
   Genes: unknown gene and SAG0092_RS114060 and SAG0092_RS117090 and SAG0092_RS114060
   MetaNetX MNXR3404

285. D-mannose transport via PEP:Pyr PTS (MANpts)
   D-Mannose [extracellular space] + Phosphoenolpyruvate [cytosol] → D-Mannose 6-phosphate [cytosol] + Pyruvate [cytosol]
   Genes: (SAG0092_RS114750 or SAG0092_RS114110) or (unknown gene and SAG0092_RS114740 and SAG0092_RS117090 and SAG0092_RS114745 and SAG0092_RS114740)
   MetaNetX MNXR3429

286. transport of D-Glucuronate Midazolam-glucuronide (MDZGLCt)
   Midazolam-Glucuronide [extracellular space] → Midazolam-Glucuronide [cytosol]
   Genes: 1105277.3.485_58.peg

287. transport of D-Glucuronate Midazolam Glucuronide (MDZ_GLCt)
   Midazolam Glucuronide [extracellular space] → Midazolam Glucuronide [cytosol]
   Genes: 1105277.3.485_58.peg

288. beta-glucuronidase reaction product export Midazolam (MDZte)
   Midazolam [cytosol] → Midazolam [extracellular space]

289. L-methionyl-L-alanine transport via ABC system (METALAabc)
   ATP [cytosol] + H2O [cytosol] + L-methionyl-L-alanine [extracellular space] → ADP [cytosol] + H+ [cytosol] + L-methionyl-L-alanine [cytosol] + phosphate [cytosol]
   Genes: SAG0092_RS112425 or (SAG0092_RS115080 or SAG0092_RS112415) or (SAG0092_RS115075 or SAG0092_RS112420) or (SAG0092_RS112405 or SAG0092_RS110490)
   MetaNetX MNXR79907

290. D-methionine transport via ABC system (METDabc)
   ATP [cytosol] + H2O [cytosol] + D-Methionine [extracellular space] → ADP [cytosol] + H+ [cytosol] + D-Methionine [cytosol] + phosphate [cytosol]
   Genes: unknown gene and (SAG0092_RS110455 or SAG0092_RS117315 or SAG0092_RS115635) and (SAG0092_RS115620 or SAG0092_RS117320)
   MetaNetX MNXR3489

291. L-methionine S-oxide transport via ABC system (METSOX1abc)
   ATP [cytosol] + H2O [cytosol] + L-Methionine Sulfoxide [extracellular space] → ADP [cytosol] + H+ [cytosol] + L-Methionine Sulfoxide [cytosol] + phosphate [cytosol]
   Genes: (SAG0092_RS117320 or SAG0092_RS115620) and (SAG0092_RS110455 or SAG0092_RS117315 or SAG0092_RS115635) and unknown gene
   MetaNetX MNXR3496

292. L-methionine R-oxide transport via ABC system (METSOX2abc)
   ATP [cytosol] + H2O [cytosol] + L-methionine-R-sulfoxide [extracellular space] → ADP [cytosol] + H+ [cytosol] + L-methionine-R-sulfoxide [cytosol] + phosphate [cytosol]
   Genes: (SAG0092_RS117320 or SAG0092_RS115620) and (SAG0092_RS115635 or SAG0092_RS117315 or SAG0092_RS110455) and unknown gene
   MetaNetX MNXR27805

293. L-methionine transport via ABC system (METabc)
   ATP [cytosol] + H2O [cytosol] + L-methionine [extracellular space] → ADP [cytosol] + H+ [cytosol] + L-methionine [cytosol] + phosphate [cytosol]
   Genes: 1105277.3.1536_23.peg or 1105277.3.42_23.peg or 1105277.3.564_25.peg or 1105277.3.60_23.peg or 1105277.3.918_23.peg or 1105277.3.923_26.peg or 1105277.3.924_27.peg or 1105277.3.925_28.peg
   MetaNetX MNXR3503

294. transport of D-Glucuronate Misonidazole Glucuronide (MISO_GLCt)
   Misonidazole Glucuronide [extracellular space] → Misonidazole Glucuronide [cytosol]
   Genes: 1105277.3.485_58.peg

295. beta-glucuronidase reaction product export Misonidazole (MISOte)
   Misonidazole [cytosol] → Misonidazole [extracellular space]

296. Menaquinone secretion (menaquinone 7) (MK7te)
   Menaquinone 7 [extracellular space] → Menaquinone 7 [cytosol]
   MetaNetX MNXR80882

297. mannitol transport via PEP:Pyr PTS (MNLpts)
   D-Mannitol [extracellular space] + Phosphoenolpyruvate [cytosol] → D-Mannitol 1-phosphate [cytosol] + Pyruvate [cytosol]
   Genes: unknown genes and SAG0092_RS117090 and unknown gene
   MetaNetX MNXR38088

298. manganese transport via ABC system (MNabc), EC 3.6.3.35
   ATP [cytosol] + H2O [cytosol] + Mn2+ [extracellular space] → ADP [cytosol] + H+ [cytosol] + Mn2+ [cytosol] + phosphate [cytosol]
   Genes: SAG0092_RS115145 and unknown gene and SAG0092_RS115150 and SAG0092_RS115140
   MetaNetX MNXR19986

299. manganese transport in via proton symport (MNt2)
   H+ [extracellular space] + Mn2+ [extracellular space] → H+ [cytosol] + Mn2+ [cytosol]
   Genes: SAG0092_RS117465
   MetaNetX MNXR69476

300. transport of D-Glucuronate Morphine 3-Glucuronide (MRPHN_3GLCt)
   Morphine 3-Glucuronide [extracellular space] → Morphine 3-Glucuronide [cytosol]
   Genes: 1105277.3.485_58.peg

301. transport of D-Glucuronate Morphine 6-Glucuronide (MRPHN_6GLCt)
   Morphine 6-Glucuronide [extracellular space] → Morphine 6-Glucuronide [cytosol]
   Genes: 1105277.3.485_58.peg

302. beta-glucuronidase reaction product export Morphine (MRPHNte)
   Morphine [cytosol] → Morphine [extracellular space]

303. transport of D-Glucuronate Metronidazole Beta-D-Glucuronide (MTZ_GLCt)
   Metronidazole Beta-D-Glucuronide [extracellular space] → Metronidazole Beta-D-Glucuronide [cytosol]
   Genes: 1105277.3.485_58.peg

304. beta-glucuronidase reaction product export Metronidazole (MTZte)
   Metronidazole [cytosol] → Metronidazole [extracellular space]

305. Nicotinic acid transport in via ABC transporter (NACabc)
   ATP [cytosol] + H2O [cytosol] + Nicotinate [extracellular space] → ADP [cytosol] + H+ [cytosol] + Nicotinate [cytosol] + phosphate [cytosol]
   Genes: 1105277.3.953.peg

306. Sodium Proton Antiporter (H:Na Is 1:1) (NAt3_1)
   H+ [extracellular space] + Sodium [cytosol] ⇌ H+ [cytosol] + Sodium [extracellular space]
   Genes: (SAG0092_RS114400 or SAG0092_RS116550) or ((SAG0092_RS114400 or SAG0092_RS116550) and unknown gene)
   MetaNetX MNXR101803

307. Transport of Ammonium ion (NH4tb), EC 3.2.1.18
   Ammonium [extracellular space] ⇌ Ammonium [cytosol]
   MetaNetX MNXR82602

308. transport of D-Glucuronate Nisoldipine (M5) Glucuronide (NSLDP_M5_GLCt)
   Nisoldipine (M5) Glucuronide [extracellular space] → Nisoldipine (M5) Glucuronide [cytosol]
   Genes: 1105277.3.485_58.peg